Path2Models BMID000000141530: Inositol phosphate metabolism
Organism: Arthrobacter chlorophenolicus (strain A6 / ATCC 700700 / DSM 12829 / JCM 12360)
14 reactions and 21 genes.
The model assigns no subsystems; reactions are grouped by the KEGG pathway of their KEGG reaction, so a group may be only a fragment of its pathway. Arrows are two-way because the pipeline did not curate directions.

1. D-glyceraldehyde-3-phosphate aldose-ketose-isomerase, EC 5.3.1.1
   glycerone phosphate <=> D-glyceraldehyde 3-phosphate  (intracellular)
   Genes: Achl_1830 or MetaCyc_GH1A_1867_MONOMER

2. 1D-myo-inositol-3-phosphate lyase (isomerizing), EC 5.5.1.4
   beta-D-glucose 6-phosphate(2-) <=> 1D-myo-inositol 3-phosphate(2-)  (intracellular)
   Genes: Achl_2614 or MetaCyc_GH1A_2667_MONOMER

3. 1D-myo-Inositol 3-phosphate phosphohydrolase, EC 3.1.3.25
   H2O + 1D-myo-inositol 3-phosphate(2-) <=> myo-inositol + phosphate  (intracellular)
   Genes: Achl_1343 or MetaCyc_GH1A_948_MONOMER or MetaCyc_GH1A_1367_MONOMER or MetaCyc_GH1A_2438_MONOMER

4. myo-Inositol:NAD+ 2-oxidoreductase, EC 1.1.1.18
   H(+) + NADH(2-) + 2,4,6/3,5-pentahydroxycyclohexanone <=> myo-inositol + NAD(+)  (intracellular)
   Genes: Achl_0120 or Achl_0146 or Achl_0942

5. 1D-myo-Inositol 4-phosphate phosphohydrolase, EC 3.1.3.25
   H2O + 1D-myo-inositol 4-phosphate(2-) <=> myo-inositol + phosphate  (intracellular)
   Genes: Achl_1343 or MetaCyc_GH1A_1367_MONOMER or MetaCyc_GH1A_2438_MONOMER

6. 1D-myo-Inositol 1-phosphate phosphohydrolase, EC 3.1.3.25
   H2O + 1D-myo-inositol 1-phosphate(2-) <=> myo-inositol + phosphate  (intracellular)
   Genes: Achl_1343 or MetaCyc_GH1A_948_MONOMER

7. 3-Oxopropanoate:NAD+ oxidoreductase (decarboxylating, CoA-acetylating), EC 1.2.1.-, 1.2.1.18, 1.2.1.27
   CoA + 3-oxopropanoate + NAD(+) <=> NADH(2-) + CO(2) + acetyl-CoA(4-)  (intracellular)
   Genes: Achl_0630 or Achl_0940 or MetaCyc_GH1A_637_MONOMER or MetaCyc_GH1A_959_MONOMER

8. 3-Oxopropanoate:NADP+ oxidoreductase (decarboxylating, CoA-acetylating), EC 1.2.1.-, 1.2.1.18
   CO(2) + acetyl-CoA(4-) + NADPH <=> CoA + 3-oxopropanoate + NADP(+)  (intracellular)
   Genes: Achl_0630 or Achl_0940

9. D-chiro-inositol:NAD+ oxidoreductase, EC 1.1.1.18, 1.1.1.n6
   H(+) + NADH(2-) + 2D-2,3,5/4,6-pentahydroxycyclohexanone <=> 1D-chiro-inositol + NAD(+)  (intracellular)
   Genes: Achl_0120 or Achl_0146 or Achl_0942

10. 2,4,6/3,5-Pentahydroxycyclohexanone hydro-lyase, EC 4.2.1.44
   H(+) + 3D-3,5/4-trihydroxycyclohexane-1,2-dione + H2O <=> 2,4,6/3,5-pentahydroxycyclohexanone  (intracellular)
   Genes: Achl_0941

11. 3D-(3,5/4)-Trihydroxycyclohexane-1,2-dione acylhydrolase (decyclizing), EC 3.7.1.-, 3.7.1.n2
   H(+) + 3D-3,5/4-trihydroxycyclohexane-1,2-dione + H2O <=> H(+) + 5-deoxy-D-glucuronate  (intracellular)
   Genes: Achl_0138 or Achl_0939

12. 5-Deoxy-glucuranate isomerase, EC 5.3.1.-, 5.3.1.n1
   5-dehydro-2-deoxy-D-gluconate <=> 5-deoxy-D-glucuronate  (intracellular)
   Genes: Achl_0957

13. ATP:5-dehydro-2-deoxy-D-gluconate 6-phosphotransferase, EC 2.7.1.92
   H(+) + 6-phosphonato-5-dehydro-2-deoxy-D-gluconate(3-) + ADP <=> 5-dehydro-2-deoxy-D-gluconate + ATP  (intracellular)
   Genes: Achl_0937

14. myo-inositol-hexakisphosphate 4-phosphohydrolase, EC 3.1.3.26, 3.1.3.62
   H2O + 1D-myo-inositol hexakisphosphate <=> 1D-myo-inositol 1,2,3,5,6-pentakisphosphate(10-) + phosphate  (intracellular)
   Genes: MetaCyc_GH1A_2592_MONOMER

Genes: Achl_1830, MetaCyc_GH1A_1867_MONOMER, Achl_0630, Achl_0940, MetaCyc_GH1A_637_MONOMER, MetaCyc_GH1A_959_MONOMER, Achl_1343, MetaCyc_GH1A_948_MONOMER, MetaCyc_GH1A_1367_MONOMER, MetaCyc_GH1A_2438_MONOMER, Achl_2614, MetaCyc_GH1A_2667_MONOMER, Achl_0120, Achl_0146, Achl_0942, Achl_0941, Achl_0138, Achl_0939, Achl_0957, Achl_0937, MetaCyc_GH1A_2592_MONOMER